One subsystem of SRR9206423.asm1 (Gibbons-Lab/2021_microbiome_course_data), a genome-scale metabolic model of an organism or community that the file does not name: 18 reactions and 19 genes.
The model file names no subsystems; reactions are grouped by the subsystem or pathway that their identifiers have in BiGG, VMH, KEGG or MetaCyc, so a group may be only a fragment of its pathway.

1. Alkaline phosphatase  Dihydroneopterin, EC 3.1.3.1
   2-Amino-4-hydroxy-6-(erythro-1,2,3-trihydroxypropyl)dihydropteridine triphosphate + 3 H2O → Dihydroneopterin + 2 H+ + 3 Phosphate  (cytosol)
   Genes: k141_125_44
   KEGG R04620; MetaNetX MNXR139295

2. Folate reductase, EC 1.5.1.3
   Folate + Nicotinamide adenine dinucleotide phosphate - reduced + H+ → 7,8-Dihydrofolate + Nicotinamide adenine dinucleotide phosphate  (cytosol)
   Genes: k141_137_215
   Rhea 31103, 31104; KEGG R02236; MetaNetX MNXR97400

3. Formimidoyltransferase cyclodeaminase reversible, EC 4.3.1.4
   5-Formiminotetrahydrofolate + 2 H+ → 5,10-Methenyltetrahydrofolate + Ammonium  (cytosol)
   Genes: k141_95_18
   Rhea 22736, 22737; KEGG R02302; MetaNetX MNXR99667

4. Methenyltetrahydrofolate cyclohydrolase, EC 1.5.1.15, 3.5.4.9
   H2O + 5,10-Methenyltetrahydrofolate ⇌ 10-Formyltetrahydrofolate + H+  (cytosol)
   Genes: k141_17_49 or k141_81_71 or k141_95_16
   Rhea 23700, 23701; KEGG R01655; MetaNetX MNXR101748

5. Formyltetrahydrofolate deformylase, EC 3.5.1.10
   10-Formyltetrahydrofolate + H2O → Formate + H+ + 5,6,7,8-Tetrahydrofolate  (cytosol)
   Genes: k141_43_130
   Rhea 19833, 19834; KEGG R00944; MetaNetX MNXR99669

6. Formate-tetrahydrofolate ligase, EC 6.3.4.3
   ATP + Formate + 5,6,7,8-Tetrahydrofolate → 10-Formyltetrahydrofolate + ADP + Phosphate  (cytosol)
   Genes: k141_17_49 or k141_81_71
   Rhea 20221, 20222; KEGG R00943; MetaNetX MNXR99672

7. Glycine Cleavage System, EC 1.4.4.2, 1.8.1.4, 2.1.2.10
   Glycine + Nicotinamide adenine dinucleotide + 5,6,7,8-Tetrahydrofolate → CO2 + 5,10-Methylenetetrahydrofolate + Nicotinamide adenine dinucleotide - reduced + Ammonium  (cytosol)
   Genes: k141_22_4 or (k141_136_6 and k141_22_4 and k141_72_72 and k141_96_129)
   Rhea 27758, 27759; KEGG R01221; MetaNetX MNXR100330

8. Methylenetetrahydrofolate dehydrogenase (NADP), EC 1.5.1.5
   5,10-Methylenetetrahydrofolate + Nicotinamide adenine dinucleotide phosphate ⇌ 5,10-Methenyltetrahydrofolate + Nicotinamide adenine dinucleotide phosphate - reduced  (cytosol)
   Genes: k141_17_49 or k141_81_71
   Rhea 22812, 22813; KEGG R01220; MetaNetX MNXR101749

9. Methenyltetrahydrofolate cyclohydrolase, EC 1.5.1.15, 3.5.4.9
   H2O + 5,10-Methenyltetrahydrofolate → 10-Formyltetrahydrofolate + H+  (cytosol)
   Genes: k141_17_49
   Rhea 23700, 23701; KEGG R01655; MetaNetX MNXR101748

10. Tetrahydrofolate aminomethyltransferase, EC 2.1.2.10
   H2O + 5,10-Methenyltetrahydrofolate → 5-Formyltetrahydrofolate + H+  (cytosol)
   Genes: k141_81_70
   Rhea 34767, 34768; KEGG R02300; MetaNetX MNXR99614

11. Aminomethyltransferase, EC 2.1.2.10
   5-Formyltetrahydrofolate + H+ → H2O + 5,10-Methenyltetrahydrofolate  (cytosol)
   Genes: k141_136_6
   Rhea 34767, 34768; KEGG R02300; MetaNetX MNXR99614

12. 5 formethyltetrahydrofolate cyclo ligase, EC 6.3.3.2
   5-Formyltetrahydrofolate + ATP → ADP + 5,10-Methenyltetrahydrofolate + Phosphate  (cytosol)
   Genes: k141_15_79
   Rhea 10488, 10489; KEGG R02301; MetaNetX MNXR99668

13. 5-Formyltetrahydrofolate, EC 2.1.2.5
   5-Formyltetrahydrofolate + L-Glutamate → N-Formyl-L-glutamate + 5,6,7,8-Tetrahydrofolate  (cytosol)
   Genes: k141_95_18
   Rhea 23240, 23241; KEGG R03189; MetaNetX MNXR100282

14. Methylenetetrahydrofolate dehydrogenase  NAD, EC 1.5.1.15
   5,10-Methylenetetrahydrofolate + Nicotinamide adenine dinucleotide → 5,10-Methenyltetrahydrofolate + Nicotinamide adenine dinucleotide - reduced  (cytosol)
   Genes: k141_17_49 or k141_33_67
   Rhea 22892, 22893; KEGG R01218; MetaNetX MNXR101750

15. 5,10-methylenetetrahydrofolate reductase (NADH), EC 1.5.1.20
   2 H+ + 5,10-Methylenetetrahydrofolate + Nicotinamide adenine dinucleotide - reduced → 5-Methyltetrahydrofolate + Nicotinamide adenine dinucleotide  (cytosol)
   Genes: k141_78_4
   Rhea 19821, 19822; KEGG R07168; MetaNetX MNXR101751

16. 5 10 methylenetetrahydrofolatereductase  NADPH, EC 1.5.1.20
   2 H+ + 5,10-Methylenetetrahydrofolate + Nicotinamide adenine dinucleotide phosphate - reduced → 5-Methyltetrahydrofolate + Nicotinamide adenine dinucleotide phosphate  (cytosol)
   Genes: k141_78_4 or k141_79_85
   Rhea 19817, 19818; KEGG R01224; MetaNetX MNXR101752

17. 2-amino-4-hydroxy-6-hydroxymethyldihydropteridine diphosphokinase
   2 Amino 4 hydroxy 6 hydroxymethyl 7 8 dihydropteridine + ATP → 2 Amino 4 hydroxy 6 hydroxymethyl 7 8 dihydropteridine diphosphate + AMP + H+  (cytosol)
   Genes: k141_35_42 or k141_52_25 or k141_98_143
   MetaNetX MNXR138523

18. Dihydropteroate synthase, EC 2.5.1.15
   2 Amino 4 hydroxy 6 hydroxymethyl 7 8 dihydropteridine diphosphate + 4-Aminobenzoate → Dihydropteroate + Diphosphate  (cytosol)
   Genes: k141_98_143
   MetaNetX MNXR143108

Subsystem: Folate Metabolism